Energy Production and Conversion in an organism or community that the file does not name
Subsystem of SRR9274667.asm1 (Gibbons-Lab/2021_microbiome_course_data), a genome-scale metabolic model of an organism or community that the file does not name. It holds 4 reactions and 3 genes.
The model file names no subsystems; reactions are grouped by the subsystem or pathway that their identifiers have in BiGG, VMH, KEGG or MetaCyc, so a group may be only a fragment of its pathway.

- Isocitrate + NADP+ <=> H+ + NADPH + Oxalosuccinate in the cytosol. Isocitrate:NADP+ oxidoreductase (decarboxylating), encoded by k141_488_72.
- H+ + Oxalosuccinate => 2-Oxoglutarate + CO2 in the cytosol. Oxalosuccinate carboxy-lyase (2-oxoglutarate-forming), encoded by k141_488_72.
- ATP + Sedoheptulose 7-phosphate => ADP + Sedoheptulose 1,7-bisphosphate + H+ in the cytosol. Phosphofructokinase (s7p), encoded by k141_488_77.
- FAD + 2 H+ + Menaquinone 7 + Succinate => FADH2 + Fumarate + Menaquinol 7 in the cytosol. Succinate dehydrogenase dehydrogenase (menaquinone 8 as acceptor), encoded by k141_513_44.

Genes: k141_488_72, k141_488_77, k141_513_44